Methionine Metabolism in Saccharomyces cerevisiae S288C
Subsystem of Results_151015_negative_control_0.25_iMM904_NADcorrected_1127_FTHFLm_g_m_n_c (tlawrence3/Tasmanian-Devil), a genome-scale metabolic model of Saccharomyces cerevisiae S288C. It holds 5 reactions and 6 genes.
The model file names no subsystems; reactions are grouped by the subsystem or pathway that their identifiers have in BiGG, VMH, KEGG or MetaCyc, so a group may be only a fragment of its pathway.

- L_Cystathionine -> L_Homocysteine + Pyruvate in the peroxisome. Cystathione b lyase  peroxisomal (EC 4.4.1.8), encoded by STR3 [YGL184C].
- S Adenosyl L homocysteine -> Adenosine + L_Homocysteine in the cytosol. Adenosylhomocysteinase (EC 3.3.1.1), encoded by SAH1 [YER043C].
- L_Homocysteine + L_Serine -> L_Cystathionine in the cytosol. Cystathionine beta synthase (EC 4.2.1.22), encoded by CYS4 [YGR155W].
- L_Cystathionine -> 2_Oxobutanoate + L_Cysteine in the cytosol. Cystathionine g lyase (EC 4.4.1.1), encoded by CYS3 [YAL012W].
- S Adenosyl L methionine + L_Homocysteine -> S Adenosyl L homocysteine + L_Methionine in the cytosol. Homocysteine S-methyltransferase (EC 2.1.1, 2.1.1.10), encoded by SAM4 [YPL273W] or MHT1 [YLL062C].

Genes: SAH1, CYS3, STR3, CYS4, SAM4, MHT1